KDO2-Lipid A biosynthesis in Pseudomonas aeruginosa PAO1
Subsystem of Pseudomonas_aeruginosa_PAO1_SEED_model (yw595/SEED), a genome-scale metabolic model of Pseudomonas aeruginosa PAO1. It holds 13 reactions and 12 genes.

1. (R)-3-Hydroxytetradecanoly-[acyl-carrier-protein]:UDP-N-acetyl- (rxn06729), EC 2.3.1.129
   UDP-N-acetylglucosamine + HMA → UDP-3-O-(beta-hydroxymyristoyl)-N-acetylglucosamine + ACP  (cytosol)
   Genes: peg.3644

2. UDP-3-O-acetylglucosamine deacetylase (rxn03146), EC 3.5.1.-
   H2O + UDP-3-O-(beta-hydroxymyristoyl)-N-acetylglucosamine ⇌ Acetate + UDP-3-O-(beta-hydroxymyristoyl)-D-glucosamine  (cytosol)
   Genes: peg.4406

3. UDP-3-O-(3-hydroxymyristoyl)glucosamine acyltransferase (rxn06723), EC 2.3.1.-
   UDP-3-O-(beta-hydroxymyristoyl)-D-glucosamine + HMA → H+ + UDP-2,3-bis(3-hydroxytetradecanoyl)glucosamine + ACP  (cytosol)
   Genes: peg.3646

4. UDP-2,3-bis(3-hydroxytetradecanoyl)-beta-D-glucosamine:2,3-bis-(3- (rxn03159), EC 2.4.1.182
   UDP-2,3-bis(3-hydroxytetradecanoyl)glucosamine + Lipid X ⇌ UDP + Lipid A disaccharide  (cytosol)
   Genes: peg.3643

5. ATP:2,3,2',3'-tetrakis(3-hydroxytetradecanoyl)-D-glucosaminyl-beta- (rxn03181), EC 2.7.1.130
   ATP + Lipid A disaccharide ⇌ ADP + Lipid IV(A)  (cytosol)
   Genes: peg.2981

6. 3-deoxy-D-manno-octulosonic acid transferase (rxn03182), EC 2.-.-.-
   CMP-KDO + Lipid IV(A) ⇌ CMP + KDO-lipid IV(A)  (cytosol)
   Genes: peg.4985

7. 3-deoxy-D-manno-octulosonic acid transferase (rxn03439), EC 2.-.-.-
   CMP-KDO + KDO-lipid IV(A) ⇌ CMP + kdo2-lipid iva  (cytosol)
   Genes: peg.4985

8. UDP-2,3-bis(3-hydroxytetradecanoyl)glucosamine diphosphatase (rxn03130), EC 3.6.1.-
   H2O + UDP-2,3-bis(3-hydroxytetradecanoyl)glucosamine → UMP + Lipid X  (cytosol)
   Genes: peg.1793

9. 2-Dehydro-3-deoxy-D-octonate-8-phosphate (rxn02331), EC 4.1.2.16
   H2O + Phosphoenolpyruvate + D-Arabinose5-phosphate → Phosphate + H+ + 3-Deoxy-D-manno-octulosonate8-phosphate  (cytosol)
   Genes: peg.3636

10. 3-Deoxy-D-manno-octulosonate-8-phosphate 8-phosphohydrolase (rxn02404), EC 3.1.3.45
   H2O + 3-Deoxy-D-manno-octulosonate8-phosphate → Phosphate + H+ + KDO  (cytosol)
   Genes: peg.4458

11. CTP:3-deoxy-D-manno-octulosonate cytidylyltransferase (rxn02405), EC 2.7.7.38
   CTP + KDO → PPi + CMP-KDO  (cytosol)
   Genes: peg.2979

12. Endotoxin Synthesis (myristoyl transferase) (rxn06848), EC 2.3.1.-
   Lauroyl-KDO2-lipid IV(A) + Myristoyl-ACP → kdo2-lipid a + ACP  (cytosol)
   Genes: peg.3242

13. D-Arabinose-5-phosphate ketol-isomerase (rxn01117), EC 5.3.1.13
   D-Arabinose5-phosphate ⇌ D-Ribulose5-phosphate  (cytosol)
   Genes: peg.4457